AGORA 1.03 Methanomassiliicoccus luminyensis B10: Terpenoid backbone biosynthesis
Organism: Methanomassiliicoccus luminyensis B10
11 reactions and 2 genes.

1. 1-deoxy-D-xylulose 5-phosphate synthase, EC 2.2.1.7
   Glyceraldehyde 3-phosphate + proton + pyruvate -> carbon dioxide + 1-deoxy-D-xylulose 5-phosphate  (cytosol)

2. 1-deoxy-D-xylulose reductoisomerase, EC 1.1.1.267
   1-deoxy-D-xylulose 5-phosphate + proton + Nicotinamide adenine dinucleotide phosphate - reduced -> 2-C-methyl-D-erythritol 4-phosphate + Nicotinamide adenine dinucleotide phosphate  (cytosol)

3. 2-C-methyl-D-erythritol 4-phosphate cytidylyltransferase, EC 2.7.7.60
   2-C-methyl-D-erythritol 4-phosphate + CTP + proton -> 4-(cytidine 5-diphospho)-2-C-methyl-D-erythritol + Diphosphate  (cytosol)

4. 4-(cytidine 5-diphospho)-2-C-methyl-D-erythritol kinase, EC 2.7.1.148
   4-(cytidine 5-diphospho)-2-C-methyl-D-erythritol + ATP -> 2-phospho-4-(cytidine 5-diphospho)-2-C-methyl-D-erythritol + ADP + proton  (cytosol)

5. 2-C-methyl-D-erythritol 2,4-cyclodiphosphate synthase, EC 4.6.1.12
   2-phospho-4-(cytidine 5-diphospho)-2-C-methyl-D-erythritol -> 2-C-methyl-D-erythritol 2,4-cyclodiphosphate + CMP  (cytosol)

6. 2C-methyl-D-erythritol 2,4 cyclodiphosphate dehydratase
   2-C-methyl-D-erythritol 2,4-cyclodiphosphate + Nicotinamide adenine dinucleotide - reduced -> 1-hydroxy-2-methyl-2-(E)-butenyl 4-diphosphate + Water + Nicotinamide adenine dinucleotide  (cytosol)

7. 1-hydroxy-2-methyl-2-(E)-butenyl 4-diphosphate reductase (dmpp), EC 1.17.1.2
   1-hydroxy-2-methyl-2-(E)-butenyl 4-diphosphate + proton + Nicotinamide adenine dinucleotide - reduced -> Dimethylallyl diphosphate + Water + Nicotinamide adenine dinucleotide  (cytosol)

8. geranylgeranyltranstransferase, EC 2.5.1.81
   2-trans,6-trans,10-trans-geranylgeranyl diphosphate(3-) + Isopentenyl diphosphate -> all-trans-Pentaprenyl diphosphate + Diphosphate  (cytosol)
   Genes: g.223963.CDS.969 or g.223963.CDS.749

9. trans-pentaprenyltranstransferase, EC 2.5.1.-
   Isopentenyl diphosphate + all-trans-Pentaprenyl diphosphate -> all-trans-Hexaprenyl diphosphate + Diphosphate  (cytosol)
   Genes: g.223963.CDS.969 or g.223963.CDS.749

10. trans-hexaprenyltranstransferase, EC 2.5.1.-
   all-trans-Hexaprenyl diphosphate + Isopentenyl diphosphate -> all-trans-Heptaprenyl diphosphate + Diphosphate  (cytosol)
   Genes: g.223963.CDS.749 or g.223963.CDS.969

11. all-trans-Heptaprenyltransferase
   all-trans-Heptaprenyl diphosphate + Isopentenyl diphosphate -> all-trans-Octaprenyl diphosphate + Diphosphate  (cytosol)
   Genes: g.223963.CDS.969 or g.223963.CDS.749